One subsystem of SRR9206274.asm1 (Gibbons-Lab/2021_microbiome_course_data), a genome-scale metabolic model of an organism or community that the file does not name: 4 reactions and 4 genes.
The model file names no subsystems; reactions are grouped by the subsystem or pathway that their identifiers have in BiGG, VMH, KEGG or MetaCyc, so a group may be only a fragment of its pathway.

1. Malic enzyme (NAD), EC 1.1.1.38, 1.1.1.39
   L-Malate + NAD+ => CO2 + NADH + Pyruvate  (cytosol)
   Genes: k141_131_91

2. Malic enzyme (NADP), EC 1.1.1.40
   L-Malate + NADP+ => CO2 + NADPH + Pyruvate  (cytosol)
   Genes: k141_131_91

3. Inorganic diphosphatase, EC 3.6.1.1
   H2O + Diphosphate => H+ + 2 Phosphate  (cytosol)
   Genes: k141_36_62 or k141_40_50

4. Phosphoenolpyruvate carboxykinase, EC 4.1.1.49
   ATP + Oxaloacetate => ADP + CO2 + Phosphoenolpyruvate  (cytosol)
   Genes: k141_109_99

Subsystem: Anaplerotic Reactions